A KEGG organism pathway
Organism: Pantoea dispersa (Prokaryotes > Bacteria > Enterobacteria > Pantoea)
Genes are placed on KEGG's reference pathway by orthology. The organism may not use every step.
Only part of this genome's gene assignments is listed here.

[Reaction sequence 1]
(1) ADP => dADP. dADP + Thioredoxin disulfide + H2O <=> Thioredoxin + ADP (R02017, EC 1.17.4.1). Catalysed by ribonucleoside-diphosphate reductase alpha chain: nrdE (KFZ74_04875), nrdA (KFZ74_06915); ribonucleoside-diphosphate reductase beta chain: nrdF (KFZ74_04870), nrdB (KFZ74_06910).
(2) dADP <=> dATP. ATP + dADP <=> ADP + dATP (R01137, EC 2.7.4.6). Catalysed by nucleoside-diphosphate kinase: ndk (KFZ74_05275).
(3) New starting compound: GDP => dGDP. dGDP + Thioredoxin disulfide + H2O <=> GDP + Thioredoxin (R02019, EC 1.17.4.1). Catalysed by ribonucleoside-diphosphate reductase alpha chain: nrdE, nrdA; ribonucleoside-diphosphate reductase beta chain: nrdF, nrdB.
(4) dGDP <=> dGTP. ATP + dGDP <=> ADP + dGTP (R01857, EC 2.7.4.6). Catalysed by nucleoside-diphosphate kinase: ndk.
(5) New starting compound: CDP => dCDP. dCDP + Thioredoxin disulfide + H2O <=> Thioredoxin + CDP (R02024, EC 1.17.4.1). Catalysed by ribonucleoside-diphosphate reductase alpha chain: nrdE, nrdA; ribonucleoside-diphosphate reductase beta chain: nrdF, nrdB.
(6) dCDP <=> dCTP. ATP + dCDP <=> ADP + dCTP (R02326, EC 2.7.4.6). Catalysed by nucleoside-diphosphate kinase: ndk.
(7) New starting compound: UDP <=> dUDP. dUDP + Thioredoxin disulfide + H2O <=> Thioredoxin + UDP (R02018, EC 1.17.4.1). Catalysed by ribonucleoside-diphosphate reductase alpha chain: nrdE, nrdA; ribonucleoside-diphosphate reductase beta chain: nrdF, nrdB.
(8) dUDP <=> dUTP. ATP + dUDP <=> ADP + dUTP (R02331, EC 2.7.4.6). Catalysed by nucleoside-diphosphate kinase: ndk.

[Reaction sequence 2]
(1) UDP <=> dUDP. Reaction R02018 (nrdE, nrdA, nrdF, nrdB), as in step 7 of reaction sequence 1.
(2) dUDP <=> dUTP. Reaction R02331 (ndk), as in step 8 of reaction sequence 1.
(3) dUTP => dUMP. dUTP + H2O <=> dUMP + Diphosphate (R02100, EC 3.6.1.23). Catalysed by dUTP diphosphatase: dut (KFZ74_19400).
(4) dUMP => dTMP. dUMP + 5,10-Methylenetetrahydrofolate <=> Dihydrofolate + dTMP (R02101, EC 2.1.1.45). Catalysed by thymidylate synthase: thyA (KFZ74_04275). Alternatively: 5,10-Methylenetetrahydrofolate + dUMP + NADPH + H+ <=> Tetrahydrofolate + dTMP + NADP+ (R06613, EC 2.1.1.148). Catalysed by thymidylate synthase (FAD): thyX (KFZ74_00235).
(5) dTMP => dTDP. ATP + dTMP <=> ADP + dTDP (R02094, EC 2.7.4.9). Catalysed by dTMP kinase: KFZ74_12360.
(6) dTDP <=> dTTP. ATP + dTDP <=> ADP + dTTP (R02093, EC 2.7.4.6). Catalysed by nucleoside-diphosphate kinase: ndk.

[Reaction sequence 3]
(1) UMP <=> UDP. ATP + UMP <=> ADP + UDP (R00158, EC 2.7.4.22). Catalysed by uridylate kinase: pyrH (KFZ74_16180).
(2) UDP <=> UTP. ATP + UDP <=> ADP + UTP (R00156, EC 2.7.4.6). Catalysed by nucleoside-diphosphate kinase: ndk.
(3) UTP => CTP. ATP + UTP + Ammonia <=> ADP + Orthophosphate + CTP (R00571, EC 6.3.4.2). Catalysed by CTP synthase: pyrG (KFZ74_04480). Alternatively: ATP + UTP + L-Glutamine + H2O <=> ADP + Orthophosphate + CTP + L-Glutamate (R00573, EC 6.3.4.2). Catalysed by CTP synthase: pyrG.
(4) CTP <=> CDP. ATP + CDP <=> ADP + CTP (R00570, EC 2.7.4.6). Catalysed by nucleoside-diphosphate kinase: ndk.

[Reaction sequence 4 (genes listed for only part of it)]
(1) IMP => N6-(1,2-Dicarboxyethyl)-AMP. Reaction R01135.
(2) N6-(1,2-Dicarboxyethyl)-AMP => AMP. N6-(1,2-Dicarboxyethyl)-AMP <=> Fumarate + AMP (R01083, EC 4.3.2.2). Catalysed by adenylosuccinate lyase: purB (KFZ74_12220).
(3) AMP <=> ADP. ATP + AMP <=> 2 ADP (R00127, EC 2.7.4.3). Catalysed by adenylate kinase: adk (KFZ74_14990).
(4) ADP <=> ATP. ATP + NDP <=> ADP + Nucleoside triphosphate (R00331, EC 2.7.4.6). Catalysed by nucleoside-diphosphate kinase: ndk.

[Reaction sequence 5 (genes listed for only part of it)]
(1) AMP => IMP. Reaction R00181.
(2) IMP => Inosine. IMP + H2O <=> Inosine + Orthophosphate (R01126, EC 3.1.3.5). Catalysed by 5'-nucleotidase / UDP-sugar diphosphatase: KFZ74_14965.
(3) From the substrate of step 1: AMP => Adenosine. AMP + H2O <=> Adenosine + Orthophosphate (R00183, EC 3.1.3.5). Catalysed by 5'-nucleotidase / UDP-sugar diphosphatase: KFZ74_14965.
(4) Adenosine => Inosine. Adenosine + H2O <=> Inosine + Ammonia (R01560, EC 3.5.4.4). Catalysed by adenosine deaminase: add (KFZ74_11205); purine-nucleoside/S-methyl-5'-thioadenosine phosphorylase / adenosine deaminase: KFZ74_02460.
(5) Inosine <=> Hypoxanthine. Inosine + Orthophosphate <=> Hypoxanthine + alpha-D-Ribose 1-phosphate (R01863, EC 2.4.2.1). Catalysed by purine-nucleoside phosphorylase: deoD (KFZ74_16990); purine-nucleoside/S-methyl-5'-thioadenosine phosphorylase / adenosine deaminase: KFZ74_02460; purine/pyrimidine-nucleoside phosphorylase: ppnP (KFZ74_15495).
(6) Hypoxanthine => Xanthine. Hypoxanthine + NAD+ + H2O <=> Xanthine + NADH + H+ (R01768, EC 1.17.1.4). Catalysed by xanthine dehydrogenase YagT iron-sulfur-binding subunit: paoA (KFZ74_21480).
(7) Xanthine => Urate. Xanthine + NAD+ + H2O <=> Urate + NADH + H+ (R02103, EC 1.17.1.4). Catalysed by xanthine dehydrogenase YagT iron-sulfur-binding subunit: paoA.

[Reaction sequence 6 (genes listed for only part of it)]
(1) IMP => Xanthosine 5'-phosphate. IMP + NAD+ + H2O <=> Xanthosine 5'-phosphate + NADH + H+ (R01130, EC 1.1.1.205). Catalysed by IMP dehydrogenase: guaB (KFZ74_05350).
(2) Xanthosine 5'-phosphate => GMP. Reaction R01230 or R01231.
(3) GMP <=> GDP. ATP + GMP <=> ADP + GDP (R00332, EC 2.7.4.8). Catalysed by guanylate kinase: gmk (KFZ74_19740).
(4) GDP <=> GTP. ATP + GDP <=> ADP + GTP (R00330, EC 2.7.4.6). Catalysed by nucleoside-diphosphate kinase: ndk.

[Reaction sequence 7]
(1) GMP => Guanosine. GMP + H2O <=> Guanosine + Orthophosphate (R01227, EC 3.1.3.5). Catalysed by 5'-nucleotidase / UDP-sugar diphosphatase: KFZ74_14965.
(2) Guanosine <=> Guanine. Guanosine + Orthophosphate <=> Guanine + alpha-D-Ribose 1-phosphate (R02147, EC 2.4.2.1). Catalysed by purine-nucleoside phosphorylase: deoD; purine-nucleoside/S-methyl-5'-thioadenosine phosphorylase / adenosine deaminase: KFZ74_02460; purine/pyrimidine-nucleoside phosphorylase: ppnP.
(3) Guanine => Xanthine. Guanine + H2O <=> Xanthine + Ammonia (R01676, EC 3.5.4.3). Catalysed by guanine deaminase: guaD (KFZ74_10635).
(4) Xanthine => Urate. Reaction R02103 (paoA), as in step 7 of reaction sequence 5.

[Further reactions]
AMP => Adenine. AMP + H2O <=> Adenine + D-Ribose 5-phosphate (R00182, EC 3.2.2.4). Catalysed by AMP nucleosidase: KFZ74_07980; pyrimidine/purine-5'-nucleotide nucleosidase: KFZ74_04395.
Adenine <=> AMP. AMP + Diphosphate <=> Adenine + 5-Phospho-alpha-D-ribose 1-diphosphate (R00190, EC 2.4.2.7). Catalysed by adenine phosphoribosyltransferase: apt (KFZ74_15025).
Hypoxanthine => IMP. IMP + Diphosphate <=> Hypoxanthine + 5-Phospho-alpha-D-ribose 1-diphosphate (R01132, EC 2.4.2.8). Catalysed by hypoxanthine phosphoribosyltransferase: hpt (KFZ74_16345).
dGTP => Deoxyguanosine. dGTP + H2O <=> Deoxyguanosine + Triphosphate (R01856, EC 3.1.5.1). Catalysed by dGTPase: dgt (KFZ74_16225).
dGMP => Deoxyguanosine. dGMP + H2O <=> Deoxyguanosine + Orthophosphate (R01968, EC 3.1.3.5, 3.1.3.89). Catalysed by 5'-deoxynucleotidase: yfbR (KFZ74_06805); 5'-nucleotidase / UDP-sugar diphosphatase: KFZ74_14965.
Deoxyguanosine <=> Guanine. Deoxyguanosine + Orthophosphate <=> Guanine + 2-Deoxy-D-ribose 1-phosphate (R01969, EC 2.4.2.1). Catalysed by purine-nucleoside phosphorylase: deoD.
Guanine => GMP. GMP + Diphosphate <=> Guanine + 5-Phospho-alpha-D-ribose 1-diphosphate (R01229, EC 2.4.2.22, 2.4.2.8). Catalysed by hypoxanthine phosphoribosyltransferase: hpt; xanthine phosphoribosyltransferase: gpt (KFZ74_15825).
dGMP <=> dGDP. ATP + dGMP <=> ADP + dGDP (R02090, EC 2.7.4.8). Catalysed by guanylate kinase: gmk.
CMP => Cytosine. CMP + H2O <=> Cytosine + D-Ribose 5-phosphate (R00510, EC 3.2.2.10). Catalysed by pyrimidine/purine-5'-nucleotide nucleosidase: KFZ74_04395.
Uracil => UMP. UMP + Diphosphate <=> Uracil + 5-Phospho-alpha-D-ribose 1-diphosphate (R00966, EC 2.4.2.9). Catalysed by uracil phosphoribosyltransferase: upp (KFZ74_05465).
UMP => Uridine. UMP + H2O <=> Uridine + Orthophosphate (R00963, EC 3.1.3.5, 3.1.3.-). Catalysed by pyrimidine 5'-nucleotidase: yjjG (KFZ74_03365); 5'-nucleotidase / UDP-sugar diphosphatase: KFZ74_14965.
Uridine => UMP. ATP + Uridine <=> ADP + UMP (R00964, EC 2.7.1.48). Catalysed by uridine kinase: udk (KFZ74_07405).
UMP => Uracil. UMP + H2O <=> Uracil + D-Ribose 5-phosphate (R12955, EC 3.2.2.10). Catalysed by pyrimidine/purine-5'-nucleotide nucleosidase: KFZ74_04395.
Uridine => UMP. GTP + Uridine <=> GDP + UMP (R00968, EC 2.7.1.48). Catalysed by uridine kinase: udk.
Uridine => Uracil. Uridine + H2O <=> Uracil + D-Ribose (R01080, EC 3.2.2.8). Catalysed by ribosylpyrimidine nucleosidase: rihB (KFZ74_10520).
Uridine <=> Uracil. Uridine + Orthophosphate <=> Uracil + alpha-D-Ribose 1-phosphate (R01876, EC 2.4.2.2, 2.4.2.3). Catalysed by uridine phosphorylase: udp (KFZ74_18680); purine/pyrimidine-nucleoside phosphorylase: ppnP.
CMP => Cytidine. CMP + H2O <=> Cytidine + Orthophosphate (R00511, EC 3.1.3.5, 3.1.3.-). Catalysed by pyrimidine 5'-nucleotidase: yjjG; 5'-nucleotidase / UDP-sugar diphosphatase: KFZ74_14965.
Cytidine => CMP. ATP + Cytidine <=> ADP + CMP (R00513, EC 2.7.1.48). Catalysed by uridine kinase: udk.
CMP <=> CDP. ATP + CMP <=> ADP + CDP (R00512, EC 2.7.4.25). Catalysed by CMP/dCMP kinase: cmk (KFZ74_13180).
Cytidine => CMP. GTP + Cytidine <=> GDP + CMP (R00517, EC 2.7.1.48). Catalysed by uridine kinase: udk.
Cytidine => Uridine. Cytidine + H2O <=> Uridine + Ammonia (R01878, EC 3.5.4.5). Catalysed by cytidine deaminase: cdd (KFZ74_07220).
Cytidine => Cytosine. Cytidine + H2O <=> Cytosine + D-Ribose (R02137, EC 3.2.2.8). Catalysed by ribosylpyrimidine nucleosidase: rihB.
Cytidine <=> Cytosine. Cytidine + Orthophosphate <=> Cytosine + alpha-D-Ribose 1-phosphate (R02296, EC 2.4.2.2). Catalysed by purine/pyrimidine-nucleoside phosphorylase: ppnP.
dUMP => dUDP. ATP + dUMP <=> ADP + dUDP (R02098, EC 2.7.4.9). Catalysed by dTMP kinase: KFZ74_12360.
dUMP => Deoxyuridine. dUMP + H2O <=> Deoxyuridine + Orthophosphate (R02102, EC 3.1.3.5, 3.1.3.89, 3.1.3.-). Catalysed by 5'-deoxynucleotidase: yfbR; pyrimidine 5'-nucleotidase: yjjG; 5'-nucleotidase / UDP-sugar diphosphatase: KFZ74_14965.
Deoxyuridine => dUMP. ATP + Deoxyuridine <=> ADP + dUMP (R02099, EC 2.7.1.21). Catalysed by thymidine kinase: tdk (KFZ74_09840).
dCMP => Deoxycytidine. dCMP + H2O <=> Deoxycytidine + Orthophosphate (R01664, EC 3.1.3.5, 3.1.3.89, 3.1.3.-). Catalysed by 5'-deoxynucleotidase: yfbR; pyrimidine 5'-nucleotidase: yjjG; 5'-nucleotidase / UDP-sugar diphosphatase: KFZ74_14965.
dCMP <=> dCDP. ATP + dCMP <=> ADP + dCDP (R01665, EC 2.7.4.25). Catalysed by CMP/dCMP kinase: cmk.
Deoxycytidine => Deoxyuridine. Deoxycytidine + H2O <=> Deoxyuridine + Ammonia (R02485, EC 3.5.4.5). Catalysed by cytidine deaminase: cdd.
dTMP => Thymidine. dTMP + H2O <=> Thymidine + Orthophosphate (R01569, EC 3.1.3.5, 3.1.3.89, 3.1.3.-). Catalysed by 5'-deoxynucleotidase: yfbR; pyrimidine 5'-nucleotidase: yjjG; 5'-nucleotidase / UDP-sugar diphosphatase: KFZ74_14965.
Thymidine => dTMP. ATP + Thymidine <=> ADP + dTMP (R01567, EC 2.7.1.21). Catalysed by thymidine kinase: tdk.
dTMP => Thymine. dTMP + H2O <=> Thymine + 2-Deoxy-D-ribose 1-phosphate (R12956, EC 3.2.2.10). Catalysed by pyrimidine/purine-5'-nucleotide nucleosidase: KFZ74_04395.
Thymidine <=> Thymine. Thymidine + Orthophosphate <=> Thymine + 2-Deoxy-D-ribose 1-phosphate (R01570, EC 2.4.2.2, 2.4.2.4). Catalysed by thymidine phosphorylase: deoA (KFZ74_17000); purine/pyrimidine-nucleoside phosphorylase: ppnP.
dTTP => dTMP. dTTP + H2O <=> dTMP + Diphosphate (R11323, EC 3.6.1.9, 3.6.1.-). Catalysed by nucleoside triphosphate diphosphatase: mazG (KFZ74_04475); nucleoside triphosphate pyrophosphatase: maf (KFZ74_01860).
Adenosine <=> Adenine. Adenosine + Orthophosphate <=> Adenine + alpha-D-Ribose 1-phosphate (R01561, EC 2.4.2.1). Catalysed by purine-nucleoside phosphorylase: deoD; purine-nucleoside/S-methyl-5'-thioadenosine phosphorylase / adenosine deaminase: KFZ74_02460; purine/pyrimidine-nucleoside phosphorylase: ppnP.
Xanthine => Xanthosine 5'-phosphate. Xanthosine 5'-phosphate + Diphosphate <=> Xanthine + 5-Phospho-alpha-D-ribose 1-diphosphate (R02142, EC 2.4.2.22, 2.4.2.8). Catalysed by hypoxanthine phosphoribosyltransferase: hpt; xanthine phosphoribosyltransferase: gpt.
Xanthosine 5'-phosphate => Xanthosine. Xanthosine 5'-phosphate + H2O <=> Xanthosine + Orthophosphate (R02719, EC 3.1.3.5). Catalysed by 5'-nucleotidase / UDP-sugar diphosphatase: KFZ74_14965.
Xanthosine <=> Xanthine. Xanthosine + Orthophosphate <=> Xanthine + alpha-D-Ribose 1-phosphate (R02297, EC 2.4.2.1). Catalysed by purine-nucleoside phosphorylase: deoD; purine/pyrimidine-nucleoside phosphorylase: ppnP.
ATP => AMP. ATP + H2O <=> AMP + Diphosphate (R00087, EC 3.6.1.9). Catalysed by nucleoside triphosphate diphosphatase: mazG.
ATP => dATP. ATP + Formate <=> dATP + CO2 + H2O (R11634, EC 1.1.98.6). Catalysed by ribonucleoside-triphosphate reductase (formate): nrdD (KFZ74_17150).
GTP => GMP. GTP + H2O <=> GMP + Diphosphate (R00426, EC 3.6.1.9). Catalysed by nucleoside triphosphate diphosphatase: mazG.
GTP => dGTP. GTP + Formate <=> dGTP + CO2 + H2O (R11633, EC 1.1.98.6). Catalysed by ribonucleoside-triphosphate reductase (formate): nrdD.
UTP => UMP. UTP + H2O <=> UMP + Diphosphate (R00662, EC 3.6.1.9, 3.6.1.-). Catalysed by nucleoside triphosphate diphosphatase: mazG; nucleoside triphosphate pyrophosphatase: maf.
UTP => dUTP. UTP + Formate <=> dUTP + CO2 + H2O (R11635, EC 1.1.98.6). Catalysed by ribonucleoside-triphosphate reductase (formate): nrdD.
CTP => CMP. CTP + H2O <=> CMP + Diphosphate (R00515, EC 3.6.1.9, 3.6.1.-). Catalysed by nucleoside triphosphate diphosphatase: mazG; nucleoside triphosphate pyrophosphatase: maf.
CTP => dCTP. CTP + Formate <=> dCTP + CO2 + H2O (R11636, EC 1.1.98.6). Catalysed by ribonucleoside-triphosphate reductase (formate): nrdD.
dIDP <=> dITP. ATP + dIDP <=> ADP + dITP (R03530, EC 2.7.4.6). Catalysed by nucleoside-diphosphate kinase: ndk.
2'-Deoxyinosine 5'-phosphate => Deoxyinosine. 2'-Deoxyinosine 5'-phosphate + H2O <=> Deoxyinosine + Orthophosphate (R12958, EC 3.1.3.5, 3.1.3.89). Catalysed by 5'-deoxynucleotidase: yfbR; 5'-nucleotidase / UDP-sugar diphosphatase: KFZ74_14965.
Deoxyinosine <=> Hypoxanthine. Deoxyinosine + Orthophosphate <=> Hypoxanthine + 2-Deoxy-D-ribose 1-phosphate (R02748, EC 2.4.2.1). Catalysed by purine-nucleoside phosphorylase: deoD.
XTP => XDP. XTP + H2O <=> XDP + Orthophosphate (R12589, EC 3.6.1.73). Catalysed by inosine/xanthosine triphosphatase: yjjX (KFZ74_03705).
ITP => IDP. ITP + H2O <=> IDP + Orthophosphate (R00719, EC 3.6.1.73). Catalysed by inosine/xanthosine triphosphatase: yjjX.
IDP <=> ITP. ATP + IDP <=> ADP + ITP (R00722, EC 2.7.4.6). Catalysed by nucleoside-diphosphate kinase: ndk.
dAMP <=> dADP. ATP + dAMP <=> ADP + dADP (R01547, EC 2.7.4.3). Catalysed by adenylate kinase: adk.
dAMP => Deoxyadenosine. dAMP + H2O <=> Deoxyadenosine + Orthophosphate (R02088, EC 3.1.3.5, 3.1.3.89). Catalysed by 5'-deoxynucleotidase: yfbR; 5'-nucleotidase / UDP-sugar diphosphatase: KFZ74_14965.
Deoxyadenosine => Deoxyinosine. Deoxyadenosine + H2O <=> Deoxyinosine + Ammonia (R02556, EC 3.5.4.4). Catalysed by adenosine deaminase: add.
Deoxyadenosine <=> Adenine. Deoxyadenosine + Orthophosphate <=> Adenine + 2-Deoxy-D-ribose 1-phosphate (R02557, EC 2.4.2.1). Catalysed by purine-nucleoside phosphorylase: deoD.

Name of this pathway: Nucleotide metabolism - Pantoea dispersa
KEGG pathway pdip01232
Class: Pathway map

[Modules complete in this genome]
Adenine ribonucleotide biosynthesis, IMP => ADP,ATP (M00049)
Pyrimidine ribonucleotide biosynthesis, UMP => UDP/UTP,CDP/CTP (M00052)
Deoxyribonucleotide biosynthesis, ADP/GDP/CDP/UDP => dATP/dGTP/dCTP/dUTP (M00053)
Pyrimidine deoxyribonucleotide biosynthesis, UDP => dTTP (M00938)
